modelPP_Glucoseoxidase (edkerk/pcSecYeastSpecies): Reactions with no subsystem (part 94 of 129)
Organism: Komagataella phaffii GS115
18094 reactions and 849 genes.

15544. r_PAS_chr2-1_0400_peptide_translation
   1938 H2O + 969 ATP + 969 GTP + 18 L-Tyrosyl-tRNA(Tyr) + 25 L-Alanyl-tRNA(Ala) + 21 L-Arginyl-tRNA(Arg) + 25 L-Asparaginyl-tRNA(Asn) + 6 L-Cysteinyl-tRNA(Cys) + 15 L-Glutaminyl-tRNA(Gln) + 32 Glycyl-tRNA(Gly) + 10 L-Histidyl-tRNA(His) + 32 L-Isoleucyl-tRNA(Ile) + 43 L-Leucyl-tRNA(Leu) + 27 L-Lysine-tRNA (Lys) + 13 L-Methionyl-tRNA (Met) + 21 L-Phenylalanyl-tRNA(Phe) + 30 L-Prolyl-tRNA(Pro) + 45 L-Seryl-tRNA(Ser) + 28 L-Threonyl-tRNA(Thr) + 2 L-Tryptophanyl-tRNA(Trp) + 35 L-Valyl-tRNA(Val) + 30 L-Aspartyl-tRNA(Asp) + 26 L-Glutamyl-tRNA(Glu) => 1938 H+ + 1938 Phosphate + 969 ADP + 969 GDP + 18 tRNA(Tyr) + 25 tRNA(Ala) + 21 tRNA(Arg) + 25 tRNA(Asn) + 6 tRNA(Cys) + 15 tRNA(Gln) + 32 tRNA(Gly) + 10 tRNA(His) + 32 tRNA(Ile) + 43 tRNA(Leu) + 27 tRNA(Lys) + 13 tRNA(Met) + 21 tRNA(Phe) + 30 tRNA(Pro) + 45 tRNA(Ser) + 28 tRNA(Thr) + 2 tRNA(Trp) + 35 tRNA(Val) + 30 tRNA(Asp) + 26 tRNA (Glu) + PAS_chr2-1_0400_peptide  (cytoplasm)

15545. r_PAS_chr2-1_0402_peptide_translation
   3962 H2O + 1981 ATP + 1981 GTP + 32 L-Tyrosyl-tRNA(Tyr) + 72 L-Alanyl-tRNA(Ala) + 53 L-Arginyl-tRNA(Arg) + 37 L-Asparaginyl-tRNA(Asn) + 15 L-Cysteinyl-tRNA(Cys) + 30 L-Glutaminyl-tRNA(Gln) + 81 Glycyl-tRNA(Gly) + 19 L-Histidyl-tRNA(His) + 71 L-Isoleucyl-tRNA(Ile) + 80 L-Leucyl-tRNA(Leu) + 56 L-Lysine-tRNA (Lys) + 11 L-Methionyl-tRNA (Met) + 39 L-Phenylalanyl-tRNA(Phe) + 35 L-Prolyl-tRNA(Pro) + 85 L-Seryl-tRNA(Ser) + 63 L-Threonyl-tRNA(Thr) + 11 L-Tryptophanyl-tRNA(Trp) + 73 L-Valyl-tRNA(Val) + 59 L-Aspartyl-tRNA(Asp) + 68 L-Glutamyl-tRNA(Glu) => 3962 H+ + 3962 Phosphate + 1981 ADP + 1981 GDP + 32 tRNA(Tyr) + 72 tRNA(Ala) + 53 tRNA(Arg) + 37 tRNA(Asn) + 15 tRNA(Cys) + 30 tRNA(Gln) + 81 tRNA(Gly) + 19 tRNA(His) + 71 tRNA(Ile) + 80 tRNA(Leu) + 56 tRNA(Lys) + 11 tRNA(Met) + 39 tRNA(Phe) + 35 tRNA(Pro) + 85 tRNA(Ser) + 63 tRNA(Thr) + 11 tRNA(Trp) + 73 tRNA(Val) + 59 tRNA(Asp) + 68 tRNA (Glu) + PAS_chr2-1_0402_peptide  (cytoplasm)

15546. r_PAS_chr2-1_0409_peptide_translation
   1586 H2O + 793 ATP + 793 GTP + 15 L-Tyrosyl-tRNA(Tyr) + 21 L-Alanyl-tRNA(Ala) + 15 L-Arginyl-tRNA(Arg) + 18 L-Asparaginyl-tRNA(Asn) + 7 L-Cysteinyl-tRNA(Cys) + 12 L-Glutaminyl-tRNA(Gln) + 17 Glycyl-tRNA(Gly) + 13 L-Histidyl-tRNA(His) + 21 L-Isoleucyl-tRNA(Ile) + 56 L-Leucyl-tRNA(Leu) + 24 L-Lysine-tRNA (Lys) + 19 L-Methionyl-tRNA (Met) + 25 L-Phenylalanyl-tRNA(Phe) + 17 L-Prolyl-tRNA(Pro) + 24 L-Seryl-tRNA(Ser) + 13 L-Threonyl-tRNA(Thr) + 12 L-Tryptophanyl-tRNA(Trp) + 25 L-Valyl-tRNA(Val) + 25 L-Aspartyl-tRNA(Asp) + 17 L-Glutamyl-tRNA(Glu) => 1586 H+ + 1586 Phosphate + 793 ADP + 793 GDP + 15 tRNA(Tyr) + 21 tRNA(Ala) + 15 tRNA(Arg) + 18 tRNA(Asn) + 7 tRNA(Cys) + 12 tRNA(Gln) + 17 tRNA(Gly) + 13 tRNA(His) + 21 tRNA(Ile) + 56 tRNA(Leu) + 24 tRNA(Lys) + 19 tRNA(Met) + 25 tRNA(Phe) + 17 tRNA(Pro) + 24 tRNA(Ser) + 13 tRNA(Thr) + 12 tRNA(Trp) + 25 tRNA(Val) + 25 tRNA(Asp) + 17 tRNA (Glu) + PAS_chr2-1_0409_peptide  (cytoplasm)

15547. r_PAS_chr2-1_0415_peptide_translation
   2290 H2O + 1145 ATP + 1145 GTP + 19 L-Tyrosyl-tRNA(Tyr) + 44 L-Alanyl-tRNA(Ala) + 26 L-Arginyl-tRNA(Arg) + 28 L-Asparaginyl-tRNA(Asn) + 10 L-Cysteinyl-tRNA(Cys) + 24 L-Glutaminyl-tRNA(Gln) + 32 Glycyl-tRNA(Gly) + 11 L-Histidyl-tRNA(His) + 34 L-Isoleucyl-tRNA(Ile) + 50 L-Leucyl-tRNA(Leu) + 37 L-Lysine-tRNA (Lys) + 8 L-Methionyl-tRNA (Met) + 24 L-Phenylalanyl-tRNA(Phe) + 31 L-Prolyl-tRNA(Pro) + 47 L-Seryl-tRNA(Ser) + 25 L-Threonyl-tRNA(Thr) + 7 L-Tryptophanyl-tRNA(Trp) + 41 L-Valyl-tRNA(Val) + 39 L-Aspartyl-tRNA(Asp) + 35 L-Glutamyl-tRNA(Glu) => 2290 H+ + 2290 Phosphate + 1145 ADP + 1145 GDP + 19 tRNA(Tyr) + 44 tRNA(Ala) + 26 tRNA(Arg) + 28 tRNA(Asn) + 10 tRNA(Cys) + 24 tRNA(Gln) + 32 tRNA(Gly) + 11 tRNA(His) + 34 tRNA(Ile) + 50 tRNA(Leu) + 37 tRNA(Lys) + 8 tRNA(Met) + 24 tRNA(Phe) + 31 tRNA(Pro) + 47 tRNA(Ser) + 25 tRNA(Thr) + 7 tRNA(Trp) + 41 tRNA(Val) + 39 tRNA(Asp) + 35 tRNA (Glu) + PAS_chr2-1_0415_peptide  (cytoplasm)

15548. r_PAS_chr2-1_0419_peptide_translation
   1470 H2O + 735 ATP + 735 GTP + 18 L-Tyrosyl-tRNA(Tyr) + 22 L-Alanyl-tRNA(Ala) + 16 L-Arginyl-tRNA(Arg) + 16 L-Asparaginyl-tRNA(Asn) + 4 L-Cysteinyl-tRNA(Cys) + 13 L-Glutaminyl-tRNA(Gln) + 31 Glycyl-tRNA(Gly) + 8 L-Histidyl-tRNA(His) + 35 L-Isoleucyl-tRNA(Ile) + 35 L-Leucyl-tRNA(Leu) + 29 L-Lysine-tRNA (Lys) + 8 L-Methionyl-tRNA (Met) + 21 L-Phenylalanyl-tRNA(Phe) + 14 L-Prolyl-tRNA(Pro) + 29 L-Seryl-tRNA(Ser) + 24 L-Threonyl-tRNA(Thr) + 2 L-Tryptophanyl-tRNA(Trp) + 16 L-Valyl-tRNA(Val) + 13 L-Aspartyl-tRNA(Asp) + 13 L-Glutamyl-tRNA(Glu) => 1470 H+ + 1470 Phosphate + 735 ADP + 735 GDP + 18 tRNA(Tyr) + 22 tRNA(Ala) + 16 tRNA(Arg) + 16 tRNA(Asn) + 4 tRNA(Cys) + 13 tRNA(Gln) + 31 tRNA(Gly) + 8 tRNA(His) + 35 tRNA(Ile) + 35 tRNA(Leu) + 29 tRNA(Lys) + 8 tRNA(Met) + 21 tRNA(Phe) + 14 tRNA(Pro) + 29 tRNA(Ser) + 24 tRNA(Thr) + 2 tRNA(Trp) + 16 tRNA(Val) + 13 tRNA(Asp) + 13 tRNA (Glu) + PAS_chr2-1_0419_peptide  (cytoplasm)

15549. r_PAS_chr2-1_0422_peptide_translation
   706 H2O + 353 ATP + 353 GTP + 11 L-Tyrosyl-tRNA(Tyr) + 6 L-Alanyl-tRNA(Ala) + 11 L-Arginyl-tRNA(Arg) + 5 L-Asparaginyl-tRNA(Asn) + L-Cysteinyl-tRNA(Cys) + 6 L-Glutaminyl-tRNA(Gln) + 10 Glycyl-tRNA(Gly) + 6 L-Histidyl-tRNA(His) + 9 L-Isoleucyl-tRNA(Ile) + 17 L-Leucyl-tRNA(Leu) + 15 L-Lysine-tRNA (Lys) + 3 L-Methionyl-tRNA (Met) + 9 L-Phenylalanyl-tRNA(Phe) + 6 L-Prolyl-tRNA(Pro) + 9 L-Seryl-tRNA(Ser) + 5 L-Threonyl-tRNA(Thr) + 2 L-Tryptophanyl-tRNA(Trp) + 10 L-Valyl-tRNA(Val) + 16 L-Aspartyl-tRNA(Asp) + 19 L-Glutamyl-tRNA(Glu) => 706 H+ + 706 Phosphate + 353 ADP + 353 GDP + 11 tRNA(Tyr) + 6 tRNA(Ala) + 11 tRNA(Arg) + 5 tRNA(Asn) + tRNA(Cys) + 6 tRNA(Gln) + 10 tRNA(Gly) + 6 tRNA(His) + 9 tRNA(Ile) + 17 tRNA(Leu) + 15 tRNA(Lys) + 3 tRNA(Met) + 9 tRNA(Phe) + 6 tRNA(Pro) + 9 tRNA(Ser) + 5 tRNA(Thr) + 2 tRNA(Trp) + 10 tRNA(Val) + 16 tRNA(Asp) + 19 tRNA (Glu) + PAS_chr2-1_0422_peptide  (cytoplasm)

15550. r_PAS_chr2-1_0423_peptide_translation
   1730 H2O + 865 ATP + 865 GTP + 19 L-Tyrosyl-tRNA(Tyr) + 25 L-Alanyl-tRNA(Ala) + 9 L-Arginyl-tRNA(Arg) + 29 L-Asparaginyl-tRNA(Asn) + L-Cysteinyl-tRNA(Cys) + 16 L-Glutaminyl-tRNA(Gln) + 22 Glycyl-tRNA(Gly) + 8 L-Histidyl-tRNA(His) + 30 L-Isoleucyl-tRNA(Ile) + 39 L-Leucyl-tRNA(Leu) + 21 L-Lysine-tRNA (Lys) + 5 L-Methionyl-tRNA (Met) + 29 L-Phenylalanyl-tRNA(Phe) + 15 L-Prolyl-tRNA(Pro) + 39 L-Seryl-tRNA(Ser) + 21 L-Threonyl-tRNA(Thr) + 9 L-Tryptophanyl-tRNA(Trp) + 36 L-Valyl-tRNA(Val) + 25 L-Aspartyl-tRNA(Asp) + 34 L-Glutamyl-tRNA(Glu) => 1730 H+ + 1730 Phosphate + 865 ADP + 865 GDP + 19 tRNA(Tyr) + 25 tRNA(Ala) + 9 tRNA(Arg) + 29 tRNA(Asn) + tRNA(Cys) + 16 tRNA(Gln) + 22 tRNA(Gly) + 8 tRNA(His) + 30 tRNA(Ile) + 39 tRNA(Leu) + 21 tRNA(Lys) + 5 tRNA(Met) + 29 tRNA(Phe) + 15 tRNA(Pro) + 39 tRNA(Ser) + 21 tRNA(Thr) + 9 tRNA(Trp) + 36 tRNA(Val) + 25 tRNA(Asp) + 34 tRNA (Glu) + PAS_chr2-1_0423_peptide  (cytoplasm)

15551. r_PAS_chr2-1_0424_peptide_translation
   3950 H2O + 1975 ATP + 1975 GTP + 43 L-Tyrosyl-tRNA(Tyr) + 40 L-Alanyl-tRNA(Ala) + 42 L-Arginyl-tRNA(Arg) + 75 L-Asparaginyl-tRNA(Asn) + 13 L-Cysteinyl-tRNA(Cys) + 38 L-Glutaminyl-tRNA(Gln) + 56 Glycyl-tRNA(Gly) + 26 L-Histidyl-tRNA(His) + 72 L-Isoleucyl-tRNA(Ile) + 90 L-Leucyl-tRNA(Leu) + 78 L-Lysine-tRNA (Lys) + 18 L-Methionyl-tRNA (Met) + 50 L-Phenylalanyl-tRNA(Phe) + 27 L-Prolyl-tRNA(Pro) + 76 L-Seryl-tRNA(Ser) + 55 L-Threonyl-tRNA(Thr) + 11 L-Tryptophanyl-tRNA(Trp) + 55 L-Valyl-tRNA(Val) + 55 L-Aspartyl-tRNA(Asp) + 67 L-Glutamyl-tRNA(Glu) => 3950 H+ + 3950 Phosphate + 1975 ADP + 1975 GDP + 43 tRNA(Tyr) + 40 tRNA(Ala) + 42 tRNA(Arg) + 75 tRNA(Asn) + 13 tRNA(Cys) + 38 tRNA(Gln) + 56 tRNA(Gly) + 26 tRNA(His) + 72 tRNA(Ile) + 90 tRNA(Leu) + 78 tRNA(Lys) + 18 tRNA(Met) + 50 tRNA(Phe) + 27 tRNA(Pro) + 76 tRNA(Ser) + 55 tRNA(Thr) + 11 tRNA(Trp) + 55 tRNA(Val) + 55 tRNA(Asp) + 67 tRNA (Glu) + PAS_chr2-1_0424_peptide  (cytoplasm)

15552. r_PAS_chr2-1_0437_peptide_translation
   1338 H2O + 669 ATP + 669 GTP + 11 L-Tyrosyl-tRNA(Tyr) + 31 L-Alanyl-tRNA(Ala) + 10 L-Arginyl-tRNA(Arg) + 15 L-Asparaginyl-tRNA(Asn) + 2 L-Cysteinyl-tRNA(Cys) + 5 L-Glutaminyl-tRNA(Gln) + 29 Glycyl-tRNA(Gly) + 5 L-Histidyl-tRNA(His) + 23 L-Isoleucyl-tRNA(Ile) + 20 L-Leucyl-tRNA(Leu) + 25 L-Lysine-tRNA (Lys) + 6 L-Methionyl-tRNA (Met) + 11 L-Phenylalanyl-tRNA(Phe) + 12 L-Prolyl-tRNA(Pro) + 26 L-Seryl-tRNA(Ser) + 26 L-Threonyl-tRNA(Thr) + 3 L-Tryptophanyl-tRNA(Trp) + 37 L-Valyl-tRNA(Val) + 20 L-Aspartyl-tRNA(Asp) + 17 L-Glutamyl-tRNA(Glu) => 1338 H+ + 1338 Phosphate + 669 ADP + 669 GDP + 11 tRNA(Tyr) + 31 tRNA(Ala) + 10 tRNA(Arg) + 15 tRNA(Asn) + 2 tRNA(Cys) + 5 tRNA(Gln) + 29 tRNA(Gly) + 5 tRNA(His) + 23 tRNA(Ile) + 20 tRNA(Leu) + 25 tRNA(Lys) + 6 tRNA(Met) + 11 tRNA(Phe) + 12 tRNA(Pro) + 26 tRNA(Ser) + 26 tRNA(Thr) + 3 tRNA(Trp) + 37 tRNA(Val) + 20 tRNA(Asp) + 17 tRNA (Glu) + PAS_chr2-1_0437_peptide  (cytoplasm)

15553. r_PAS_chr2-1_0453_peptide_translation
   1986 H2O + 993 ATP + 993 GTP + 16 L-Tyrosyl-tRNA(Tyr) + 45 L-Alanyl-tRNA(Ala) + 10 L-Arginyl-tRNA(Arg) + 24 L-Asparaginyl-tRNA(Asn) + 6 L-Cysteinyl-tRNA(Cys) + 17 L-Glutaminyl-tRNA(Gln) + 40 Glycyl-tRNA(Gly) + 5 L-Histidyl-tRNA(His) + 41 L-Isoleucyl-tRNA(Ile) + 33 L-Leucyl-tRNA(Leu) + 36 L-Lysine-tRNA (Lys) + 12 L-Methionyl-tRNA (Met) + 20 L-Phenylalanyl-tRNA(Phe) + 23 L-Prolyl-tRNA(Pro) + 41 L-Seryl-tRNA(Ser) + 27 L-Threonyl-tRNA(Thr) + 8 L-Tryptophanyl-tRNA(Trp) + 35 L-Valyl-tRNA(Val) + 29 L-Aspartyl-tRNA(Asp) + 28 L-Glutamyl-tRNA(Glu) => 1986 H+ + 1986 Phosphate + 993 ADP + 993 GDP + 16 tRNA(Tyr) + 45 tRNA(Ala) + 10 tRNA(Arg) + 24 tRNA(Asn) + 6 tRNA(Cys) + 17 tRNA(Gln) + 40 tRNA(Gly) + 5 tRNA(His) + 41 tRNA(Ile) + 33 tRNA(Leu) + 36 tRNA(Lys) + 12 tRNA(Met) + 20 tRNA(Phe) + 23 tRNA(Pro) + 41 tRNA(Ser) + 27 tRNA(Thr) + 8 tRNA(Trp) + 35 tRNA(Val) + 29 tRNA(Asp) + 28 tRNA (Glu) + PAS_chr2-1_0453_peptide  (cytoplasm)

15554. r_PAS_chr2-1_0454_peptide_translation
   1662 H2O + 831 ATP + 831 GTP + 25 L-Tyrosyl-tRNA(Tyr) + 24 L-Alanyl-tRNA(Ala) + 17 L-Arginyl-tRNA(Arg) + 20 L-Asparaginyl-tRNA(Asn) + 8 L-Cysteinyl-tRNA(Cys) + 20 L-Glutaminyl-tRNA(Gln) + 32 Glycyl-tRNA(Gly) + 10 L-Histidyl-tRNA(His) + 21 L-Isoleucyl-tRNA(Ile) + 41 L-Leucyl-tRNA(Leu) + 17 L-Lysine-tRNA (Lys) + 5 L-Methionyl-tRNA (Met) + 20 L-Phenylalanyl-tRNA(Phe) + 16 L-Prolyl-tRNA(Pro) + 23 L-Seryl-tRNA(Ser) + 13 L-Threonyl-tRNA(Thr) + 16 L-Tryptophanyl-tRNA(Trp) + 22 L-Valyl-tRNA(Val) + 41 L-Aspartyl-tRNA(Asp) + 24 L-Glutamyl-tRNA(Glu) => 1662 H+ + 1662 Phosphate + 831 ADP + 831 GDP + 25 tRNA(Tyr) + 24 tRNA(Ala) + 17 tRNA(Arg) + 20 tRNA(Asn) + 8 tRNA(Cys) + 20 tRNA(Gln) + 32 tRNA(Gly) + 10 tRNA(His) + 21 tRNA(Ile) + 41 tRNA(Leu) + 17 tRNA(Lys) + 5 tRNA(Met) + 20 tRNA(Phe) + 16 tRNA(Pro) + 23 tRNA(Ser) + 13 tRNA(Thr) + 16 tRNA(Trp) + 22 tRNA(Val) + 41 tRNA(Asp) + 24 tRNA (Glu) + PAS_chr2-1_0454_peptide  (cytoplasm)

15555. r_PAS_chr2-1_0456_peptide_translation
   2910 H2O + 1455 ATP + 1455 GTP + 16 L-Tyrosyl-tRNA(Tyr) + 65 L-Alanyl-tRNA(Ala) + 42 L-Arginyl-tRNA(Arg) + 37 L-Asparaginyl-tRNA(Asn) + 13 L-Cysteinyl-tRNA(Cys) + 18 L-Glutaminyl-tRNA(Gln) + 51 Glycyl-tRNA(Gly) + 15 L-Histidyl-tRNA(His) + 44 L-Isoleucyl-tRNA(Ile) + 60 L-Leucyl-tRNA(Leu) + 43 L-Lysine-tRNA (Lys) + 12 L-Methionyl-tRNA (Met) + 23 L-Phenylalanyl-tRNA(Phe) + 31 L-Prolyl-tRNA(Pro) + 48 L-Seryl-tRNA(Ser) + 47 L-Threonyl-tRNA(Thr) + 6 L-Tryptophanyl-tRNA(Trp) + 63 L-Valyl-tRNA(Val) + 37 L-Aspartyl-tRNA(Asp) + 56 L-Glutamyl-tRNA(Glu) => 2910 H+ + 2910 Phosphate + 1455 ADP + 1455 GDP + 16 tRNA(Tyr) + 65 tRNA(Ala) + 42 tRNA(Arg) + 37 tRNA(Asn) + 13 tRNA(Cys) + 18 tRNA(Gln) + 51 tRNA(Gly) + 15 tRNA(His) + 44 tRNA(Ile) + 60 tRNA(Leu) + 43 tRNA(Lys) + 12 tRNA(Met) + 23 tRNA(Phe) + 31 tRNA(Pro) + 48 tRNA(Ser) + 47 tRNA(Thr) + 6 tRNA(Trp) + 63 tRNA(Val) + 37 tRNA(Asp) + 56 tRNA (Glu) + PAS_chr2-1_0456_peptide  (cytoplasm)

15556. r_PAS_chr2-1_0466_peptide_translation
   2742 H2O + 1371 ATP + 1371 GTP + 23 L-Tyrosyl-tRNA(Tyr) + 44 L-Alanyl-tRNA(Ala) + 46 L-Arginyl-tRNA(Arg) + 38 L-Asparaginyl-tRNA(Asn) + 10 L-Cysteinyl-tRNA(Cys) + 24 L-Glutaminyl-tRNA(Gln) + 39 Glycyl-tRNA(Gly) + 15 L-Histidyl-tRNA(His) + 39 L-Isoleucyl-tRNA(Ile) + 83 L-Leucyl-tRNA(Leu) + 29 L-Lysine-tRNA (Lys) + 11 L-Methionyl-tRNA (Met) + 22 L-Phenylalanyl-tRNA(Phe) + 37 L-Prolyl-tRNA(Pro) + 54 L-Seryl-tRNA(Ser) + 53 L-Threonyl-tRNA(Thr) + 7 L-Tryptophanyl-tRNA(Trp) + 44 L-Valyl-tRNA(Val) + 23 L-Aspartyl-tRNA(Asp) + 44 L-Glutamyl-tRNA(Glu) => 2742 H+ + 2742 Phosphate + 1371 ADP + 1371 GDP + 23 tRNA(Tyr) + 44 tRNA(Ala) + 46 tRNA(Arg) + 38 tRNA(Asn) + 10 tRNA(Cys) + 24 tRNA(Gln) + 39 tRNA(Gly) + 15 tRNA(His) + 39 tRNA(Ile) + 83 tRNA(Leu) + 29 tRNA(Lys) + 11 tRNA(Met) + 22 tRNA(Phe) + 37 tRNA(Pro) + 54 tRNA(Ser) + 53 tRNA(Thr) + 7 tRNA(Trp) + 44 tRNA(Val) + 23 tRNA(Asp) + 44 tRNA (Glu) + PAS_chr2-1_0466_peptide  (cytoplasm)

15557. r_PAS_chr2-1_0472_peptide_translation
   1406 H2O + 703 ATP + 703 GTP + 12 L-Tyrosyl-tRNA(Tyr) + 35 L-Alanyl-tRNA(Ala) + 7 L-Arginyl-tRNA(Arg) + 12 L-Asparaginyl-tRNA(Asn) + 6 L-Cysteinyl-tRNA(Cys) + 11 L-Glutaminyl-tRNA(Gln) + 41 Glycyl-tRNA(Gly) + 7 L-Histidyl-tRNA(His) + 23 L-Isoleucyl-tRNA(Ile) + 29 L-Leucyl-tRNA(Leu) + 25 L-Lysine-tRNA (Lys) + 3 L-Methionyl-tRNA (Met) + 8 L-Phenylalanyl-tRNA(Phe) + 14 L-Prolyl-tRNA(Pro) + 21 L-Seryl-tRNA(Ser) + 17 L-Threonyl-tRNA(Thr) + 6 L-Tryptophanyl-tRNA(Trp) + 37 L-Valyl-tRNA(Val) + 18 L-Aspartyl-tRNA(Asp) + 19 L-Glutamyl-tRNA(Glu) => 1406 H+ + 1406 Phosphate + 703 ADP + 703 GDP + 12 tRNA(Tyr) + 35 tRNA(Ala) + 7 tRNA(Arg) + 12 tRNA(Asn) + 6 tRNA(Cys) + 11 tRNA(Gln) + 41 tRNA(Gly) + 7 tRNA(His) + 23 tRNA(Ile) + 29 tRNA(Leu) + 25 tRNA(Lys) + 3 tRNA(Met) + 8 tRNA(Phe) + 14 tRNA(Pro) + 21 tRNA(Ser) + 17 tRNA(Thr) + 6 tRNA(Trp) + 37 tRNA(Val) + 18 tRNA(Asp) + 19 tRNA (Glu) + PAS_chr2-1_0472_peptide  (cytoplasm)

15558. r_PAS_chr2-1_0473_peptide_translation
   1866 H2O + 933 ATP + 933 GTP + 21 L-Tyrosyl-tRNA(Tyr) + 14 L-Alanyl-tRNA(Ala) + 17 L-Arginyl-tRNA(Arg) + 22 L-Asparaginyl-tRNA(Asn) + 4 L-Cysteinyl-tRNA(Cys) + 28 L-Glutaminyl-tRNA(Gln) + 29 Glycyl-tRNA(Gly) + 9 L-Histidyl-tRNA(His) + 32 L-Isoleucyl-tRNA(Ile) + 58 L-Leucyl-tRNA(Leu) + 29 L-Lysine-tRNA (Lys) + 6 L-Methionyl-tRNA (Met) + 12 L-Phenylalanyl-tRNA(Phe) + 23 L-Prolyl-tRNA(Pro) + 42 L-Seryl-tRNA(Ser) + 29 L-Threonyl-tRNA(Thr) + 2 L-Tryptophanyl-tRNA(Trp) + 30 L-Valyl-tRNA(Val) + 27 L-Aspartyl-tRNA(Asp) + 32 L-Glutamyl-tRNA(Glu) => 1866 H+ + 1866 Phosphate + 933 ADP + 933 GDP + 21 tRNA(Tyr) + 14 tRNA(Ala) + 17 tRNA(Arg) + 22 tRNA(Asn) + 4 tRNA(Cys) + 28 tRNA(Gln) + 29 tRNA(Gly) + 9 tRNA(His) + 32 tRNA(Ile) + 58 tRNA(Leu) + 29 tRNA(Lys) + 6 tRNA(Met) + 12 tRNA(Phe) + 23 tRNA(Pro) + 42 tRNA(Ser) + 29 tRNA(Thr) + 2 tRNA(Trp) + 30 tRNA(Val) + 27 tRNA(Asp) + 32 tRNA (Glu) + PAS_chr2-1_0473_peptide  (cytoplasm)

15559. r_PAS_chr2-1_0478_peptide_translation
   626 H2O + 313 ATP + 313 GTP + 4 L-Tyrosyl-tRNA(Tyr) + 13 L-Alanyl-tRNA(Ala) + 10 L-Arginyl-tRNA(Arg) + 2 L-Asparaginyl-tRNA(Asn) + 8 L-Glutaminyl-tRNA(Gln) + 17 Glycyl-tRNA(Gly) + 2 L-Histidyl-tRNA(His) + 13 L-Isoleucyl-tRNA(Ile) + 11 L-Leucyl-tRNA(Leu) + 10 L-Lysine-tRNA (Lys) + 2 L-Methionyl-tRNA (Met) + 4 L-Phenylalanyl-tRNA(Phe) + 5 L-Prolyl-tRNA(Pro) + 9 L-Seryl-tRNA(Ser) + 11 L-Threonyl-tRNA(Thr) + 14 L-Valyl-tRNA(Val) + 11 L-Aspartyl-tRNA(Asp) + 10 L-Glutamyl-tRNA(Glu) => 626 H+ + 626 Phosphate + 313 ADP + 313 GDP + 4 tRNA(Tyr) + 13 tRNA(Ala) + 10 tRNA(Arg) + 2 tRNA(Asn) + 8 tRNA(Gln) + 17 tRNA(Gly) + 2 tRNA(His) + 13 tRNA(Ile) + 11 tRNA(Leu) + 10 tRNA(Lys) + 2 tRNA(Met) + 4 tRNA(Phe) + 5 tRNA(Pro) + 9 tRNA(Ser) + 11 tRNA(Thr) + 14 tRNA(Val) + 11 tRNA(Asp) + 10 tRNA (Glu) + PAS_chr2-1_0478_peptide  (cytoplasm)

15560. r_PAS_chr2-1_0487_peptide_translation
   2650 H2O + 1325 ATP + 1325 GTP + 34 L-Tyrosyl-tRNA(Tyr) + 26 L-Alanyl-tRNA(Ala) + 26 L-Arginyl-tRNA(Arg) + 21 L-Asparaginyl-tRNA(Asn) + 10 L-Cysteinyl-tRNA(Cys) + 26 L-Glutaminyl-tRNA(Gln) + 34 Glycyl-tRNA(Gly) + 15 L-Histidyl-tRNA(His) + 38 L-Isoleucyl-tRNA(Ile) + 64 L-Leucyl-tRNA(Leu) + 50 L-Lysine-tRNA (Lys) + 10 L-Methionyl-tRNA (Met) + 39 L-Phenylalanyl-tRNA(Phe) + 33 L-Prolyl-tRNA(Pro) + 55 L-Seryl-tRNA(Ser) + 38 L-Threonyl-tRNA(Thr) + 13 L-Tryptophanyl-tRNA(Trp) + 41 L-Valyl-tRNA(Val) + 51 L-Aspartyl-tRNA(Asp) + 38 L-Glutamyl-tRNA(Glu) => 2650 H+ + 2650 Phosphate + 1325 ADP + 1325 GDP + 34 tRNA(Tyr) + 26 tRNA(Ala) + 26 tRNA(Arg) + 21 tRNA(Asn) + 10 tRNA(Cys) + 26 tRNA(Gln) + 34 tRNA(Gly) + 15 tRNA(His) + 38 tRNA(Ile) + 64 tRNA(Leu) + 50 tRNA(Lys) + 10 tRNA(Met) + 39 tRNA(Phe) + 33 tRNA(Pro) + 55 tRNA(Ser) + 38 tRNA(Thr) + 13 tRNA(Trp) + 41 tRNA(Val) + 51 tRNA(Asp) + 38 tRNA (Glu) + PAS_chr2-1_0487_peptide  (cytoplasm)

15561. r_PAS_chr2-1_0489_peptide_translation
   2198 H2O + 1099 ATP + 1099 GTP + 11 L-Tyrosyl-tRNA(Tyr) + 37 L-Alanyl-tRNA(Ala) + 16 L-Arginyl-tRNA(Arg) + 24 L-Asparaginyl-tRNA(Asn) + 5 L-Cysteinyl-tRNA(Cys) + 18 L-Glutaminyl-tRNA(Gln) + 52 Glycyl-tRNA(Gly) + 10 L-Histidyl-tRNA(His) + 58 L-Isoleucyl-tRNA(Ile) + 50 L-Leucyl-tRNA(Leu) + 23 L-Lysine-tRNA (Lys) + 17 L-Methionyl-tRNA (Met) + 38 L-Phenylalanyl-tRNA(Phe) + 17 L-Prolyl-tRNA(Pro) + 45 L-Seryl-tRNA(Ser) + 36 L-Threonyl-tRNA(Thr) + 5 L-Tryptophanyl-tRNA(Trp) + 47 L-Valyl-tRNA(Val) + 16 L-Aspartyl-tRNA(Asp) + 24 L-Glutamyl-tRNA(Glu) => 2198 H+ + 2198 Phosphate + 1099 ADP + 1099 GDP + 11 tRNA(Tyr) + 37 tRNA(Ala) + 16 tRNA(Arg) + 24 tRNA(Asn) + 5 tRNA(Cys) + 18 tRNA(Gln) + 52 tRNA(Gly) + 10 tRNA(His) + 58 tRNA(Ile) + 50 tRNA(Leu) + 23 tRNA(Lys) + 17 tRNA(Met) + 38 tRNA(Phe) + 17 tRNA(Pro) + 45 tRNA(Ser) + 36 tRNA(Thr) + 5 tRNA(Trp) + 47 tRNA(Val) + 16 tRNA(Asp) + 24 tRNA (Glu) + PAS_chr2-1_0489_peptide  (cytoplasm)

15562. r_PAS_chr2-1_0498_peptide_translation
   2190 H2O + 1095 ATP + 1095 GTP + 24 L-Tyrosyl-tRNA(Tyr) + 30 L-Alanyl-tRNA(Ala) + 17 L-Arginyl-tRNA(Arg) + 23 L-Asparaginyl-tRNA(Asn) + 3 L-Cysteinyl-tRNA(Cys) + 12 L-Glutaminyl-tRNA(Gln) + 36 Glycyl-tRNA(Gly) + 6 L-Histidyl-tRNA(His) + 54 L-Isoleucyl-tRNA(Ile) + 77 L-Leucyl-tRNA(Leu) + 26 L-Lysine-tRNA (Lys) + 9 L-Methionyl-tRNA (Met) + 36 L-Phenylalanyl-tRNA(Phe) + 27 L-Prolyl-tRNA(Pro) + 44 L-Seryl-tRNA(Ser) + 19 L-Threonyl-tRNA(Thr) + 7 L-Tryptophanyl-tRNA(Trp) + 52 L-Valyl-tRNA(Val) + 22 L-Aspartyl-tRNA(Asp) + 23 L-Glutamyl-tRNA(Glu) => 2190 H+ + 2190 Phosphate + 1095 ADP + 1095 GDP + 24 tRNA(Tyr) + 30 tRNA(Ala) + 17 tRNA(Arg) + 23 tRNA(Asn) + 3 tRNA(Cys) + 12 tRNA(Gln) + 36 tRNA(Gly) + 6 tRNA(His) + 54 tRNA(Ile) + 77 tRNA(Leu) + 26 tRNA(Lys) + 9 tRNA(Met) + 36 tRNA(Phe) + 27 tRNA(Pro) + 44 tRNA(Ser) + 19 tRNA(Thr) + 7 tRNA(Trp) + 52 tRNA(Val) + 22 tRNA(Asp) + 23 tRNA (Glu) + PAS_chr2-1_0498_peptide  (cytoplasm)

15563. r_PAS_chr2-1_0500_peptide_translation
   2566 H2O + 1283 ATP + 1283 GTP + 18 L-Tyrosyl-tRNA(Tyr) + 24 L-Alanyl-tRNA(Ala) + 27 L-Arginyl-tRNA(Arg) + 37 L-Asparaginyl-tRNA(Asn) + 10 L-Cysteinyl-tRNA(Cys) + 25 L-Glutaminyl-tRNA(Gln) + 35 Glycyl-tRNA(Gly) + 12 L-Histidyl-tRNA(His) + 51 L-Isoleucyl-tRNA(Ile) + 58 L-Leucyl-tRNA(Leu) + 45 L-Lysine-tRNA (Lys) + 12 L-Methionyl-tRNA (Met) + 28 L-Phenylalanyl-tRNA(Phe) + 46 L-Prolyl-tRNA(Pro) + 63 L-Seryl-tRNA(Ser) + 33 L-Threonyl-tRNA(Thr) + 2 L-Tryptophanyl-tRNA(Trp) + 44 L-Valyl-tRNA(Val) + 44 L-Aspartyl-tRNA(Asp) + 27 L-Glutamyl-tRNA(Glu) => 2566 H+ + 2566 Phosphate + 1283 ADP + 1283 GDP + 18 tRNA(Tyr) + 24 tRNA(Ala) + 27 tRNA(Arg) + 37 tRNA(Asn) + 10 tRNA(Cys) + 25 tRNA(Gln) + 35 tRNA(Gly) + 12 tRNA(His) + 51 tRNA(Ile) + 58 tRNA(Leu) + 45 tRNA(Lys) + 12 tRNA(Met) + 28 tRNA(Phe) + 46 tRNA(Pro) + 63 tRNA(Ser) + 33 tRNA(Thr) + 2 tRNA(Trp) + 44 tRNA(Val) + 44 tRNA(Asp) + 27 tRNA (Glu) + PAS_chr2-1_0500_peptide  (cytoplasm)

15564. r_PAS_chr2-1_0506_peptide_translation
   1822 H2O + 911 ATP + 911 GTP + 4 L-Tyrosyl-tRNA(Tyr) + 18 L-Alanyl-tRNA(Ala) + 23 L-Arginyl-tRNA(Arg) + 54 L-Asparaginyl-tRNA(Asn) + 25 L-Glutaminyl-tRNA(Gln) + 31 Glycyl-tRNA(Gly) + 9 L-Histidyl-tRNA(His) + 22 L-Isoleucyl-tRNA(Ile) + 33 L-Leucyl-tRNA(Leu) + 30 L-Lysine-tRNA (Lys) + 12 L-Methionyl-tRNA (Met) + 19 L-Phenylalanyl-tRNA(Phe) + 30 L-Prolyl-tRNA(Pro) + 52 L-Seryl-tRNA(Ser) + 33 L-Threonyl-tRNA(Thr) + 3 L-Tryptophanyl-tRNA(Trp) + 20 L-Valyl-tRNA(Val) + 22 L-Aspartyl-tRNA(Asp) + 15 L-Glutamyl-tRNA(Glu) => 1822 H+ + 1822 Phosphate + 911 ADP + 911 GDP + 4 tRNA(Tyr) + 18 tRNA(Ala) + 23 tRNA(Arg) + 54 tRNA(Asn) + 25 tRNA(Gln) + 31 tRNA(Gly) + 9 tRNA(His) + 22 tRNA(Ile) + 33 tRNA(Leu) + 30 tRNA(Lys) + 12 tRNA(Met) + 19 tRNA(Phe) + 30 tRNA(Pro) + 52 tRNA(Ser) + 33 tRNA(Thr) + 3 tRNA(Trp) + 20 tRNA(Val) + 22 tRNA(Asp) + 15 tRNA (Glu) + PAS_chr2-1_0506_peptide  (cytoplasm)

15565. r_PAS_chr2-1_0512_peptide_translation
   2062 H2O + 1031 ATP + 1031 GTP + 19 L-Tyrosyl-tRNA(Tyr) + 22 L-Alanyl-tRNA(Ala) + 29 L-Arginyl-tRNA(Arg) + 26 L-Asparaginyl-tRNA(Asn) + 7 L-Cysteinyl-tRNA(Cys) + 26 L-Glutaminyl-tRNA(Gln) + 22 Glycyl-tRNA(Gly) + 18 L-Histidyl-tRNA(His) + 26 L-Isoleucyl-tRNA(Ile) + 58 L-Leucyl-tRNA(Leu) + 40 L-Lysine-tRNA (Lys) + 11 L-Methionyl-tRNA (Met) + 29 L-Phenylalanyl-tRNA(Phe) + 17 L-Prolyl-tRNA(Pro) + 44 L-Seryl-tRNA(Ser) + 26 L-Threonyl-tRNA(Thr) + 4 L-Tryptophanyl-tRNA(Trp) + 24 L-Valyl-tRNA(Val) + 26 L-Aspartyl-tRNA(Asp) + 41 L-Glutamyl-tRNA(Glu) => 2062 H+ + 2062 Phosphate + 1031 ADP + 1031 GDP + 19 tRNA(Tyr) + 22 tRNA(Ala) + 29 tRNA(Arg) + 26 tRNA(Asn) + 7 tRNA(Cys) + 26 tRNA(Gln) + 22 tRNA(Gly) + 18 tRNA(His) + 26 tRNA(Ile) + 58 tRNA(Leu) + 40 tRNA(Lys) + 11 tRNA(Met) + 29 tRNA(Phe) + 17 tRNA(Pro) + 44 tRNA(Ser) + 26 tRNA(Thr) + 4 tRNA(Trp) + 24 tRNA(Val) + 26 tRNA(Asp) + 41 tRNA (Glu) + PAS_chr2-1_0512_peptide  (cytoplasm)

15566. r_PAS_chr2-1_0520_peptide_translation
   1858 H2O + 929 ATP + 929 GTP + 11 L-Tyrosyl-tRNA(Tyr) + 27 L-Alanyl-tRNA(Ala) + 30 L-Arginyl-tRNA(Arg) + 26 L-Asparaginyl-tRNA(Asn) + L-Cysteinyl-tRNA(Cys) + 28 L-Glutaminyl-tRNA(Gln) + 11 Glycyl-tRNA(Gly) + 5 L-Histidyl-tRNA(His) + 26 L-Isoleucyl-tRNA(Ile) + 34 L-Leucyl-tRNA(Leu) + 66 L-Lysine-tRNA (Lys) + 6 L-Methionyl-tRNA (Met) + 12 L-Phenylalanyl-tRNA(Phe) + 17 L-Prolyl-tRNA(Pro) + 37 L-Seryl-tRNA(Ser) + 21 L-Threonyl-tRNA(Thr) + 4 L-Tryptophanyl-tRNA(Trp) + 20 L-Valyl-tRNA(Val) + 42 L-Aspartyl-tRNA(Asp) + 40 L-Glutamyl-tRNA(Glu) => 1858 H+ + 1858 Phosphate + 929 ADP + 929 GDP + 11 tRNA(Tyr) + 27 tRNA(Ala) + 30 tRNA(Arg) + 26 tRNA(Asn) + tRNA(Cys) + 28 tRNA(Gln) + 11 tRNA(Gly) + 5 tRNA(His) + 26 tRNA(Ile) + 34 tRNA(Leu) + 66 tRNA(Lys) + 6 tRNA(Met) + 12 tRNA(Phe) + 17 tRNA(Pro) + 37 tRNA(Ser) + 21 tRNA(Thr) + 4 tRNA(Trp) + 20 tRNA(Val) + 42 tRNA(Asp) + 40 tRNA (Glu) + PAS_chr2-1_0520_peptide  (cytoplasm)

15567. r_PAS_chr2-1_0530_peptide_translation
   1394 H2O + 697 ATP + 697 GTP + 15 L-Tyrosyl-tRNA(Tyr) + 29 L-Alanyl-tRNA(Ala) + 18 L-Arginyl-tRNA(Arg) + 10 L-Asparaginyl-tRNA(Asn) + 2 L-Cysteinyl-tRNA(Cys) + 11 L-Glutaminyl-tRNA(Gln) + 21 Glycyl-tRNA(Gly) + 5 L-Histidyl-tRNA(His) + 26 L-Isoleucyl-tRNA(Ile) + 33 L-Leucyl-tRNA(Leu) + 19 L-Lysine-tRNA (Lys) + 11 L-Methionyl-tRNA (Met) + 24 L-Phenylalanyl-tRNA(Phe) + 17 L-Prolyl-tRNA(Pro) + 37 L-Seryl-tRNA(Ser) + 27 L-Threonyl-tRNA(Thr) + L-Tryptophanyl-tRNA(Trp) + 22 L-Valyl-tRNA(Val) + 11 L-Aspartyl-tRNA(Asp) + 9 L-Glutamyl-tRNA(Glu) => 1394 H+ + 1394 Phosphate + 697 ADP + 697 GDP + 15 tRNA(Tyr) + 29 tRNA(Ala) + 18 tRNA(Arg) + 10 tRNA(Asn) + 2 tRNA(Cys) + 11 tRNA(Gln) + 21 tRNA(Gly) + 5 tRNA(His) + 26 tRNA(Ile) + 33 tRNA(Leu) + 19 tRNA(Lys) + 11 tRNA(Met) + 24 tRNA(Phe) + 17 tRNA(Pro) + 37 tRNA(Ser) + 27 tRNA(Thr) + tRNA(Trp) + 22 tRNA(Val) + 11 tRNA(Asp) + 9 tRNA (Glu) + PAS_chr2-1_0530_peptide  (cytoplasm)

15568. r_PAS_chr2-1_0533_peptide_translation
   1066 H2O + 533 ATP + 533 GTP + 11 L-Tyrosyl-tRNA(Tyr) + 12 L-Alanyl-tRNA(Ala) + 10 L-Arginyl-tRNA(Arg) + 9 L-Asparaginyl-tRNA(Asn) + 2 L-Cysteinyl-tRNA(Cys) + 11 L-Glutaminyl-tRNA(Gln) + 11 Glycyl-tRNA(Gly) + 6 L-Histidyl-tRNA(His) + 27 L-Isoleucyl-tRNA(Ile) + 25 L-Leucyl-tRNA(Leu) + 21 L-Lysine-tRNA (Lys) + 5 L-Methionyl-tRNA (Met) + 13 L-Phenylalanyl-tRNA(Phe) + 15 L-Prolyl-tRNA(Pro) + 20 L-Seryl-tRNA(Ser) + 21 L-Threonyl-tRNA(Thr) + L-Tryptophanyl-tRNA(Trp) + 15 L-Valyl-tRNA(Val) + 19 L-Aspartyl-tRNA(Asp) + 12 L-Glutamyl-tRNA(Glu) => 1066 H+ + 1066 Phosphate + 533 ADP + 533 GDP + 11 tRNA(Tyr) + 12 tRNA(Ala) + 10 tRNA(Arg) + 9 tRNA(Asn) + 2 tRNA(Cys) + 11 tRNA(Gln) + 11 tRNA(Gly) + 6 tRNA(His) + 27 tRNA(Ile) + 25 tRNA(Leu) + 21 tRNA(Lys) + 5 tRNA(Met) + 13 tRNA(Phe) + 15 tRNA(Pro) + 20 tRNA(Ser) + 21 tRNA(Thr) + tRNA(Trp) + 15 tRNA(Val) + 19 tRNA(Asp) + 12 tRNA (Glu) + PAS_chr2-1_0533_peptide  (cytoplasm)

15569. r_PAS_chr2-1_0543_peptide_translation
   1118 H2O + 559 ATP + 559 GTP + 7 L-Tyrosyl-tRNA(Tyr) + 16 L-Alanyl-tRNA(Ala) + 17 L-Arginyl-tRNA(Arg) + 9 L-Asparaginyl-tRNA(Asn) + 3 L-Cysteinyl-tRNA(Cys) + 12 L-Glutaminyl-tRNA(Gln) + 26 Glycyl-tRNA(Gly) + 3 L-Histidyl-tRNA(His) + 14 L-Isoleucyl-tRNA(Ile) + 23 L-Leucyl-tRNA(Leu) + 25 L-Lysine-tRNA (Lys) + 6 L-Methionyl-tRNA (Met) + 16 L-Phenylalanyl-tRNA(Phe) + 11 L-Prolyl-tRNA(Pro) + 17 L-Seryl-tRNA(Ser) + 17 L-Threonyl-tRNA(Thr) + 25 L-Valyl-tRNA(Val) + 13 L-Aspartyl-tRNA(Asp) + 19 L-Glutamyl-tRNA(Glu) => 1118 H+ + 1118 Phosphate + 559 ADP + 559 GDP + 7 tRNA(Tyr) + 16 tRNA(Ala) + 17 tRNA(Arg) + 9 tRNA(Asn) + 3 tRNA(Cys) + 12 tRNA(Gln) + 26 tRNA(Gly) + 3 tRNA(His) + 14 tRNA(Ile) + 23 tRNA(Leu) + 25 tRNA(Lys) + 6 tRNA(Met) + 16 tRNA(Phe) + 11 tRNA(Pro) + 17 tRNA(Ser) + 17 tRNA(Thr) + 25 tRNA(Val) + 13 tRNA(Asp) + 19 tRNA (Glu) + PAS_chr2-1_0543_peptide  (cytoplasm)

15570. r_PAS_chr2-1_0545_peptide_translation
   1454 H2O + 727 ATP + 727 GTP + 11 L-Tyrosyl-tRNA(Tyr) + 21 L-Alanyl-tRNA(Ala) + 21 L-Arginyl-tRNA(Arg) + 17 L-Asparaginyl-tRNA(Asn) + 5 L-Cysteinyl-tRNA(Cys) + 21 L-Glutaminyl-tRNA(Gln) + 13 Glycyl-tRNA(Gly) + 9 L-Histidyl-tRNA(His) + 14 L-Isoleucyl-tRNA(Ile) + 35 L-Leucyl-tRNA(Leu) + 26 L-Lysine-tRNA (Lys) + 12 L-Methionyl-tRNA (Met) + 22 L-Phenylalanyl-tRNA(Phe) + 17 L-Prolyl-tRNA(Pro) + 38 L-Seryl-tRNA(Ser) + 11 L-Threonyl-tRNA(Thr) + 5 L-Tryptophanyl-tRNA(Trp) + 24 L-Valyl-tRNA(Val) + 19 L-Aspartyl-tRNA(Asp) + 22 L-Glutamyl-tRNA(Glu) => 1454 H+ + 1454 Phosphate + 727 ADP + 727 GDP + 11 tRNA(Tyr) + 21 tRNA(Ala) + 21 tRNA(Arg) + 17 tRNA(Asn) + 5 tRNA(Cys) + 21 tRNA(Gln) + 13 tRNA(Gly) + 9 tRNA(His) + 14 tRNA(Ile) + 35 tRNA(Leu) + 26 tRNA(Lys) + 12 tRNA(Met) + 22 tRNA(Phe) + 17 tRNA(Pro) + 38 tRNA(Ser) + 11 tRNA(Thr) + 5 tRNA(Trp) + 24 tRNA(Val) + 19 tRNA(Asp) + 22 tRNA (Glu) + PAS_chr2-1_0545_peptide  (cytoplasm)

15571. r_PAS_chr2-1_0547_peptide_translation
   1414 H2O + 707 ATP + 707 GTP + 7 L-Tyrosyl-tRNA(Tyr) + 26 L-Alanyl-tRNA(Ala) + 14 L-Arginyl-tRNA(Arg) + 17 L-Asparaginyl-tRNA(Asn) + 6 L-Cysteinyl-tRNA(Cys) + 14 L-Glutaminyl-tRNA(Gln) + 35 Glycyl-tRNA(Gly) + 4 L-Histidyl-tRNA(His) + 30 L-Isoleucyl-tRNA(Ile) + 33 L-Leucyl-tRNA(Leu) + 30 L-Lysine-tRNA (Lys) + 4 L-Methionyl-tRNA (Met) + 10 L-Phenylalanyl-tRNA(Phe) + 8 L-Prolyl-tRNA(Pro) + 32 L-Seryl-tRNA(Ser) + 8 L-Threonyl-tRNA(Thr) + 3 L-Tryptophanyl-tRNA(Trp) + 23 L-Valyl-tRNA(Val) + 26 L-Aspartyl-tRNA(Asp) + 23 L-Glutamyl-tRNA(Glu) => 1414 H+ + 1414 Phosphate + 707 ADP + 707 GDP + 7 tRNA(Tyr) + 26 tRNA(Ala) + 14 tRNA(Arg) + 17 tRNA(Asn) + 6 tRNA(Cys) + 14 tRNA(Gln) + 35 tRNA(Gly) + 4 tRNA(His) + 30 tRNA(Ile) + 33 tRNA(Leu) + 30 tRNA(Lys) + 4 tRNA(Met) + 10 tRNA(Phe) + 8 tRNA(Pro) + 32 tRNA(Ser) + 8 tRNA(Thr) + 3 tRNA(Trp) + 23 tRNA(Val) + 26 tRNA(Asp) + 23 tRNA (Glu) + PAS_chr2-1_0547_peptide  (cytoplasm)

15572. r_PAS_chr2-1_0549_peptide_translation
   2194 H2O + 1097 ATP + 1097 GTP + 25 L-Tyrosyl-tRNA(Tyr) + 36 L-Alanyl-tRNA(Ala) + 15 L-Arginyl-tRNA(Arg) + 22 L-Asparaginyl-tRNA(Asn) + 8 L-Cysteinyl-tRNA(Cys) + 13 L-Glutaminyl-tRNA(Gln) + 23 Glycyl-tRNA(Gly) + 10 L-Histidyl-tRNA(His) + 47 L-Isoleucyl-tRNA(Ile) + 77 L-Leucyl-tRNA(Leu) + 23 L-Lysine-tRNA (Lys) + 14 L-Methionyl-tRNA (Met) + 51 L-Phenylalanyl-tRNA(Phe) + 31 L-Prolyl-tRNA(Pro) + 43 L-Seryl-tRNA(Ser) + 26 L-Threonyl-tRNA(Thr) + 22 L-Tryptophanyl-tRNA(Trp) + 32 L-Valyl-tRNA(Val) + 19 L-Aspartyl-tRNA(Asp) + 11 L-Glutamyl-tRNA(Glu) => 2194 H+ + 2194 Phosphate + 1097 ADP + 1097 GDP + 25 tRNA(Tyr) + 36 tRNA(Ala) + 15 tRNA(Arg) + 22 tRNA(Asn) + 8 tRNA(Cys) + 13 tRNA(Gln) + 23 tRNA(Gly) + 10 tRNA(His) + 47 tRNA(Ile) + 77 tRNA(Leu) + 23 tRNA(Lys) + 14 tRNA(Met) + 51 tRNA(Phe) + 31 tRNA(Pro) + 43 tRNA(Ser) + 26 tRNA(Thr) + 22 tRNA(Trp) + 32 tRNA(Val) + 19 tRNA(Asp) + 11 tRNA (Glu) + PAS_chr2-1_0549_peptide  (cytoplasm)

15573. r_PAS_chr2-1_0554_peptide_translation
   498 H2O + 249 ATP + 249 GTP + 4 L-Tyrosyl-tRNA(Tyr) + 8 L-Alanyl-tRNA(Ala) + 5 L-Arginyl-tRNA(Arg) + 6 L-Asparaginyl-tRNA(Asn) + 8 L-Cysteinyl-tRNA(Cys) + 4 L-Glutaminyl-tRNA(Gln) + 6 Glycyl-tRNA(Gly) + L-Histidyl-tRNA(His) + 3 L-Isoleucyl-tRNA(Ile) + 9 L-Leucyl-tRNA(Leu) + 11 L-Lysine-tRNA (Lys) + 4 L-Methionyl-tRNA (Met) + 5 L-Phenylalanyl-tRNA(Phe) + 4 L-Prolyl-tRNA(Pro) + 13 L-Seryl-tRNA(Ser) + 9 L-Threonyl-tRNA(Thr) + 9 L-Valyl-tRNA(Val) + 7 L-Aspartyl-tRNA(Asp) + 8 L-Glutamyl-tRNA(Glu) => 498 H+ + 498 Phosphate + 249 ADP + 249 GDP + 4 tRNA(Tyr) + 8 tRNA(Ala) + 5 tRNA(Arg) + 6 tRNA(Asn) + 8 tRNA(Cys) + 4 tRNA(Gln) + 6 tRNA(Gly) + tRNA(His) + 3 tRNA(Ile) + 9 tRNA(Leu) + 11 tRNA(Lys) + 4 tRNA(Met) + 5 tRNA(Phe) + 4 tRNA(Pro) + 13 tRNA(Ser) + 9 tRNA(Thr) + 9 tRNA(Val) + 7 tRNA(Asp) + 8 tRNA (Glu) + PAS_chr2-1_0554_peptide  (cytoplasm)

15574. r_PAS_chr2-1_0557_peptide_translation
   9674 H2O + 4837 ATP + 4837 GTP + 89 L-Tyrosyl-tRNA(Tyr) + 170 L-Alanyl-tRNA(Ala) + 133 L-Arginyl-tRNA(Arg) + 119 L-Asparaginyl-tRNA(Asn) + 28 L-Cysteinyl-tRNA(Cys) + 112 L-Glutaminyl-tRNA(Gln) + 94 Glycyl-tRNA(Gly) + 58 L-Histidyl-tRNA(His) + 172 L-Isoleucyl-tRNA(Ile) + 305 L-Leucyl-tRNA(Leu) + 136 L-Lysine-tRNA (Lys) + 65 L-Methionyl-tRNA (Met) + 80 L-Phenylalanyl-tRNA(Phe) + 97 L-Prolyl-tRNA(Pro) + 183 L-Seryl-tRNA(Ser) + 118 L-Threonyl-tRNA(Thr) + 37 L-Tryptophanyl-tRNA(Trp) + 137 L-Valyl-tRNA(Val) + 123 L-Aspartyl-tRNA(Asp) + 162 L-Glutamyl-tRNA(Glu) => 9674 H+ + 9674 Phosphate + 4837 ADP + 4837 GDP + 89 tRNA(Tyr) + 170 tRNA(Ala) + 133 tRNA(Arg) + 119 tRNA(Asn) + 28 tRNA(Cys) + 112 tRNA(Gln) + 94 tRNA(Gly) + 58 tRNA(His) + 172 tRNA(Ile) + 305 tRNA(Leu) + 136 tRNA(Lys) + 65 tRNA(Met) + 80 tRNA(Phe) + 97 tRNA(Pro) + 183 tRNA(Ser) + 118 tRNA(Thr) + 37 tRNA(Trp) + 137 tRNA(Val) + 123 tRNA(Asp) + 162 tRNA (Glu) + PAS_chr2-1_0557_peptide  (cytoplasm)

15575. r_PAS_chr2-1_0573_peptide_translation
   1130 H2O + 565 ATP + 565 GTP + 10 L-Tyrosyl-tRNA(Tyr) + 15 L-Alanyl-tRNA(Ala) + 15 L-Arginyl-tRNA(Arg) + 17 L-Asparaginyl-tRNA(Asn) + 2 L-Cysteinyl-tRNA(Cys) + 16 L-Glutaminyl-tRNA(Gln) + 22 Glycyl-tRNA(Gly) + 8 L-Histidyl-tRNA(His) + 17 L-Isoleucyl-tRNA(Ile) + 24 L-Leucyl-tRNA(Leu) + 18 L-Lysine-tRNA (Lys) + 5 L-Methionyl-tRNA (Met) + 9 L-Phenylalanyl-tRNA(Phe) + 15 L-Prolyl-tRNA(Pro) + 13 L-Seryl-tRNA(Ser) + 10 L-Threonyl-tRNA(Thr) + 8 L-Tryptophanyl-tRNA(Trp) + 21 L-Valyl-tRNA(Val) + 16 L-Aspartyl-tRNA(Asp) + 21 L-Glutamyl-tRNA(Glu) => 1130 H+ + 1130 Phosphate + 565 ADP + 565 GDP + 10 tRNA(Tyr) + 15 tRNA(Ala) + 15 tRNA(Arg) + 17 tRNA(Asn) + 2 tRNA(Cys) + 16 tRNA(Gln) + 22 tRNA(Gly) + 8 tRNA(His) + 17 tRNA(Ile) + 24 tRNA(Leu) + 18 tRNA(Lys) + 5 tRNA(Met) + 9 tRNA(Phe) + 15 tRNA(Pro) + 13 tRNA(Ser) + 10 tRNA(Thr) + 8 tRNA(Trp) + 21 tRNA(Val) + 16 tRNA(Asp) + 21 tRNA (Glu) + PAS_chr2-1_0573_peptide  (cytoplasm)

15576. r_PAS_chr2-1_0577_peptide_translation
   1202 H2O + 601 ATP + 601 GTP + 15 L-Tyrosyl-tRNA(Tyr) + 21 L-Alanyl-tRNA(Ala) + 10 L-Arginyl-tRNA(Arg) + 6 L-Asparaginyl-tRNA(Asn) + 4 L-Cysteinyl-tRNA(Cys) + 13 L-Glutaminyl-tRNA(Gln) + 19 Glycyl-tRNA(Gly) + 5 L-Histidyl-tRNA(His) + 16 L-Isoleucyl-tRNA(Ile) + 34 L-Leucyl-tRNA(Leu) + 22 L-Lysine-tRNA (Lys) + 10 L-Methionyl-tRNA (Met) + 13 L-Phenylalanyl-tRNA(Phe) + 11 L-Prolyl-tRNA(Pro) + 15 L-Seryl-tRNA(Ser) + 17 L-Threonyl-tRNA(Thr) + 2 L-Tryptophanyl-tRNA(Trp) + 19 L-Valyl-tRNA(Val) + 21 L-Aspartyl-tRNA(Asp) + 27 L-Glutamyl-tRNA(Glu) => 1202 H+ + 1202 Phosphate + 601 ADP + 601 GDP + 15 tRNA(Tyr) + 21 tRNA(Ala) + 10 tRNA(Arg) + 6 tRNA(Asn) + 4 tRNA(Cys) + 13 tRNA(Gln) + 19 tRNA(Gly) + 5 tRNA(His) + 16 tRNA(Ile) + 34 tRNA(Leu) + 22 tRNA(Lys) + 10 tRNA(Met) + 13 tRNA(Phe) + 11 tRNA(Pro) + 15 tRNA(Ser) + 17 tRNA(Thr) + 2 tRNA(Trp) + 19 tRNA(Val) + 21 tRNA(Asp) + 27 tRNA (Glu) + PAS_chr2-1_0577_peptide  (cytoplasm)

15577. r_PAS_chr2-1_0580_peptide_translation
   1734 H2O + 867 ATP + 867 GTP + 16 L-Tyrosyl-tRNA(Tyr) + 29 L-Alanyl-tRNA(Ala) + 18 L-Arginyl-tRNA(Arg) + 12 L-Asparaginyl-tRNA(Asn) + 2 L-Cysteinyl-tRNA(Cys) + 13 L-Glutaminyl-tRNA(Gln) + 31 Glycyl-tRNA(Gly) + 7 L-Histidyl-tRNA(His) + 36 L-Isoleucyl-tRNA(Ile) + 38 L-Leucyl-tRNA(Leu) + 35 L-Lysine-tRNA (Lys) + 12 L-Methionyl-tRNA (Met) + 24 L-Phenylalanyl-tRNA(Phe) + 14 L-Prolyl-tRNA(Pro) + 21 L-Seryl-tRNA(Ser) + 34 L-Threonyl-tRNA(Thr) + 5 L-Tryptophanyl-tRNA(Trp) + 25 L-Valyl-tRNA(Val) + 33 L-Aspartyl-tRNA(Asp) + 28 L-Glutamyl-tRNA(Glu) => 1734 H+ + 1734 Phosphate + 867 ADP + 867 GDP + 16 tRNA(Tyr) + 29 tRNA(Ala) + 18 tRNA(Arg) + 12 tRNA(Asn) + 2 tRNA(Cys) + 13 tRNA(Gln) + 31 tRNA(Gly) + 7 tRNA(His) + 36 tRNA(Ile) + 38 tRNA(Leu) + 35 tRNA(Lys) + 12 tRNA(Met) + 24 tRNA(Phe) + 14 tRNA(Pro) + 21 tRNA(Ser) + 34 tRNA(Thr) + 5 tRNA(Trp) + 25 tRNA(Val) + 33 tRNA(Asp) + 28 tRNA (Glu) + PAS_chr2-1_0580_peptide  (cytoplasm)

15578. r_PAS_chr2-1_0593_peptide_translation
   1446 H2O + 723 ATP + 723 GTP + 9 L-Tyrosyl-tRNA(Tyr) + 25 L-Alanyl-tRNA(Ala) + 5 L-Arginyl-tRNA(Arg) + 16 L-Asparaginyl-tRNA(Asn) + 4 L-Cysteinyl-tRNA(Cys) + 15 L-Glutaminyl-tRNA(Gln) + 18 Glycyl-tRNA(Gly) + 13 L-Histidyl-tRNA(His) + 23 L-Isoleucyl-tRNA(Ile) + 36 L-Leucyl-tRNA(Leu) + 31 L-Lysine-tRNA (Lys) + 7 L-Methionyl-tRNA (Met) + 19 L-Phenylalanyl-tRNA(Phe) + 23 L-Prolyl-tRNA(Pro) + 20 L-Seryl-tRNA(Ser) + 26 L-Threonyl-tRNA(Thr) + 3 L-Tryptophanyl-tRNA(Trp) + 27 L-Valyl-tRNA(Val) + 21 L-Aspartyl-tRNA(Asp) + 20 L-Glutamyl-tRNA(Glu) => 1446 H+ + 1446 Phosphate + 723 ADP + 723 GDP + 9 tRNA(Tyr) + 25 tRNA(Ala) + 5 tRNA(Arg) + 16 tRNA(Asn) + 4 tRNA(Cys) + 15 tRNA(Gln) + 18 tRNA(Gly) + 13 tRNA(His) + 23 tRNA(Ile) + 36 tRNA(Leu) + 31 tRNA(Lys) + 7 tRNA(Met) + 19 tRNA(Phe) + 23 tRNA(Pro) + 20 tRNA(Ser) + 26 tRNA(Thr) + 3 tRNA(Trp) + 27 tRNA(Val) + 21 tRNA(Asp) + 20 tRNA (Glu) + PAS_chr2-1_0593_peptide  (cytoplasm)

15579. r_PAS_chr2-1_0612_peptide_translation
   250 H2O + 125 ATP + 125 GTP + L-Tyrosyl-tRNA(Tyr) + 6 L-Alanyl-tRNA(Ala) + 5 L-Arginyl-tRNA(Arg) + 2 L-Asparaginyl-tRNA(Asn) + 2 L-Glutaminyl-tRNA(Gln) + 4 Glycyl-tRNA(Gly) + 5 L-Isoleucyl-tRNA(Ile) + 4 L-Leucyl-tRNA(Leu) + 7 L-Lysine-tRNA (Lys) + 2 L-Methionyl-tRNA (Met) + 2 L-Phenylalanyl-tRNA(Phe) + 8 L-Seryl-tRNA(Ser) + 3 L-Threonyl-tRNA(Thr) + L-Tryptophanyl-tRNA(Trp) + 4 L-Valyl-tRNA(Val) + 3 L-Aspartyl-tRNA(Asp) + 3 L-Glutamyl-tRNA(Glu) => 250 H+ + 250 Phosphate + 125 ADP + 125 GDP + tRNA(Tyr) + 6 tRNA(Ala) + 5 tRNA(Arg) + 2 tRNA(Asn) + 2 tRNA(Gln) + 4 tRNA(Gly) + 5 tRNA(Ile) + 4 tRNA(Leu) + 7 tRNA(Lys) + 2 tRNA(Met) + 2 tRNA(Phe) + 8 tRNA(Ser) + 3 tRNA(Thr) + tRNA(Trp) + 4 tRNA(Val) + 3 tRNA(Asp) + 3 tRNA (Glu) + PAS_chr2-1_0612_peptide  (cytoplasm)

15580. r_PAS_chr2-1_0615_peptide_translation
   1318 H2O + 659 ATP + 659 GTP + 6 L-Tyrosyl-tRNA(Tyr) + 21 L-Alanyl-tRNA(Ala) + 18 L-Arginyl-tRNA(Arg) + 25 L-Asparaginyl-tRNA(Asn) + 3 L-Cysteinyl-tRNA(Cys) + 17 L-Glutaminyl-tRNA(Gln) + 17 Glycyl-tRNA(Gly) + 4 L-Histidyl-tRNA(His) + 22 L-Isoleucyl-tRNA(Ile) + 32 L-Leucyl-tRNA(Leu) + 29 L-Lysine-tRNA (Lys) + 10 L-Methionyl-tRNA (Met) + 17 L-Phenylalanyl-tRNA(Phe) + 19 L-Prolyl-tRNA(Pro) + 18 L-Seryl-tRNA(Ser) + 13 L-Threonyl-tRNA(Thr) + 2 L-Tryptophanyl-tRNA(Trp) + 25 L-Valyl-tRNA(Val) + 16 L-Aspartyl-tRNA(Asp) + 15 L-Glutamyl-tRNA(Glu) => 1318 H+ + 1318 Phosphate + 659 ADP + 659 GDP + 6 tRNA(Tyr) + 21 tRNA(Ala) + 18 tRNA(Arg) + 25 tRNA(Asn) + 3 tRNA(Cys) + 17 tRNA(Gln) + 17 tRNA(Gly) + 4 tRNA(His) + 22 tRNA(Ile) + 32 tRNA(Leu) + 29 tRNA(Lys) + 10 tRNA(Met) + 17 tRNA(Phe) + 19 tRNA(Pro) + 18 tRNA(Ser) + 13 tRNA(Thr) + 2 tRNA(Trp) + 25 tRNA(Val) + 16 tRNA(Asp) + 15 tRNA (Glu) + PAS_chr2-1_0615_peptide  (cytoplasm)

15581. r_PAS_chr2-1_0626_peptide_translation
   2790 H2O + 1395 ATP + 1395 GTP + 17 L-Tyrosyl-tRNA(Tyr) + 42 L-Alanyl-tRNA(Ala) + 31 L-Arginyl-tRNA(Arg) + 30 L-Asparaginyl-tRNA(Asn) + 11 L-Cysteinyl-tRNA(Cys) + 26 L-Glutaminyl-tRNA(Gln) + 47 Glycyl-tRNA(Gly) + 21 L-Histidyl-tRNA(His) + 52 L-Isoleucyl-tRNA(Ile) + 66 L-Leucyl-tRNA(Leu) + 46 L-Lysine-tRNA (Lys) + 15 L-Methionyl-tRNA (Met) + 31 L-Phenylalanyl-tRNA(Phe) + 27 L-Prolyl-tRNA(Pro) + 55 L-Seryl-tRNA(Ser) + 35 L-Threonyl-tRNA(Thr) + 3 L-Tryptophanyl-tRNA(Trp) + 52 L-Valyl-tRNA(Val) + 45 L-Aspartyl-tRNA(Asp) + 45 L-Glutamyl-tRNA(Glu) => 2790 H+ + 2790 Phosphate + 1395 ADP + 1395 GDP + 17 tRNA(Tyr) + 42 tRNA(Ala) + 31 tRNA(Arg) + 30 tRNA(Asn) + 11 tRNA(Cys) + 26 tRNA(Gln) + 47 tRNA(Gly) + 21 tRNA(His) + 52 tRNA(Ile) + 66 tRNA(Leu) + 46 tRNA(Lys) + 15 tRNA(Met) + 31 tRNA(Phe) + 27 tRNA(Pro) + 55 tRNA(Ser) + 35 tRNA(Thr) + 3 tRNA(Trp) + 52 tRNA(Val) + 45 tRNA(Asp) + 45 tRNA (Glu) + PAS_chr2-1_0626_peptide  (cytoplasm)

15582. r_PAS_chr2-1_0628_peptide_translation
   1378 H2O + 689 ATP + 689 GTP + 21 L-Tyrosyl-tRNA(Tyr) + 19 L-Alanyl-tRNA(Ala) + 14 L-Arginyl-tRNA(Arg) + 17 L-Asparaginyl-tRNA(Asn) + 3 L-Cysteinyl-tRNA(Cys) + 16 L-Glutaminyl-tRNA(Gln) + 20 Glycyl-tRNA(Gly) + 4 L-Histidyl-tRNA(His) + 26 L-Isoleucyl-tRNA(Ile) + 37 L-Leucyl-tRNA(Leu) + 20 L-Lysine-tRNA (Lys) + 6 L-Methionyl-tRNA (Met) + 16 L-Phenylalanyl-tRNA(Phe) + 11 L-Prolyl-tRNA(Pro) + 29 L-Seryl-tRNA(Ser) + 20 L-Threonyl-tRNA(Thr) + 3 L-Tryptophanyl-tRNA(Trp) + 27 L-Valyl-tRNA(Val) + 23 L-Aspartyl-tRNA(Asp) + 12 L-Glutamyl-tRNA(Glu) => 1378 H+ + 1378 Phosphate + 689 ADP + 689 GDP + 21 tRNA(Tyr) + 19 tRNA(Ala) + 14 tRNA(Arg) + 17 tRNA(Asn) + 3 tRNA(Cys) + 16 tRNA(Gln) + 20 tRNA(Gly) + 4 tRNA(His) + 26 tRNA(Ile) + 37 tRNA(Leu) + 20 tRNA(Lys) + 6 tRNA(Met) + 16 tRNA(Phe) + 11 tRNA(Pro) + 29 tRNA(Ser) + 20 tRNA(Thr) + 3 tRNA(Trp) + 27 tRNA(Val) + 23 tRNA(Asp) + 12 tRNA (Glu) + PAS_chr2-1_0628_peptide  (cytoplasm)